AGORA2 Escherichia coli 174900: Fluorobenzoate degradation
Organism: Escherichia coli 174900
3 reactions and 1 gene.

reaction | equation | compartment | EC | gene rule | PMID
3FCHDCOR: 3-fluorocyclohexadiene-cis,cis-1,2-diol-1-carboxylate:NAD+oxidoreductase (decarboxylating) | 3-Fluorocyclohexadiene-cis,cis-1,2-diol-1-carboxylate + NAD+ -> 3-Fluorocatechol + CO2 + NADH | cytosol | - | WP_000347652.1 | -
4FCHDCOR: 4-fluorocyclohexadiene-cis,cis-1,2-diol-1-carboxylate:NAD+oxidoreductase (decarboxylating) | 4-Fluorocyclohexadiene-cis,cis-1,2-diol-1-carboxylate + NAD+ <-> 4-Fluorocatechol + CO2 + NADH | cytosol | - | WP_000347652.1 | -
5FCHDCOR: 5-Fluorocyclohexadiene-cis,cis-1,2-diol-1-carboxylate:NAD+oxidoreductase (decarboxylating) | 5-Fluorocyclohexadiene-cis,cis-1,2-diol-1-carboxylate + NAD+ <-> 4-Fluorocatechol + CO2 + NADH | cytosol | - | WP_000347652.1 | -